Selaginella_moellendorffii_SEED_model (dengxiao01/model_contorl): Valine, leucine and isoleucine degradation
Organism: Selaginella moellendorffii
9 reactions and 1 gene.
The model file names no subsystems; reactions are grouped by the subsystem or pathway that their identifiers have in BiGG, VMH, KEGG or MetaCyc, so a group may be only a fragment of its pathway.

1. Isoleucine transaminase, EC 2.6.1.42
   2-Oxoglutarate + L-Isoleucine ⇌ L-Glutamate + 3MOP  (cytosol_0)
   Genes: 124468

2. branched chain amino acid transaminase, EC 2.6.1.42, 2.6.1.6, 2.6.1.67
   2-Oxoglutarate + L-Leucine ⇌ L-Glutamate + 4MOP  (cytosol_0)
   Genes: 124468

3. Valine transaminase, EC 2.6.1.42, 2.6.1.6
   2-Oxoglutarate + L-Valine ⇌ L-Glutamate + 3-Methyl-2-oxobutanoate  (cytosol_0)
   Genes: 124468

4. Isoleucine transaminase d0, EC 2.6.1.42
   2-Oxoglutarate + L-Isoleucine ⇌ L-Glutamate + 3MOP  (stroma_0)
   Genes: 124468

5. branched chain amino acid transaminase d0, EC 2.6.1.42, 2.6.1.6, 2.6.1.67
   2-Oxoglutarate + L-Leucine ⇌ L-Glutamate + 4MOP  (stroma_0)
   Genes: 124468

6. Valine transaminase d0, EC 2.6.1.42, 2.6.1.6
   2-Oxoglutarate + L-Valine ⇌ L-Glutamate + 3-Methyl-2-oxobutanoate  (stroma_0)
   Genes: 124468

7. Isoleucine transaminase m0, EC 2.6.1.42
   2-Oxoglutarate + L-Isoleucine ⇌ L-Glutamate + 3MOP  (mitochondria_0)
   Genes: 124468

8. branched chain amino acid transaminase m0, EC 2.6.1.42, 2.6.1.6, 2.6.1.67
   2-Oxoglutarate + L-Leucine ⇌ L-Glutamate + 4MOP  (mitochondria_0)
   Genes: 124468

9. Valine transaminase m0, EC 2.6.1.42, 2.6.1.6
   2-Oxoglutarate + L-Valine ⇌ L-Glutamate + 3-Methyl-2-oxobutanoate  (mitochondria_0)
   Genes: 124468